Primary bile acid biosynthesis in Levilactobacillus brevis
Subsystem of Lactobacillus brevis strain JK09-- (Tjmoutinho/Lactobacillus), a genome-scale metabolic model of Levilactobacillus brevis. It holds 8 reactions and 5 genes.
The model file names no subsystems; reactions are grouped by the subsystem or pathway that their identifiers have in BiGG, VMH, KEGG or MetaCyc, so a group may be only a fragment of its pathway.

1. chenodeoxycholoyltaurine amidohydrolase, EC 3.5.1.24, 3.5.1.74
   H2O + Taurochenodeoxycholate ⇌ Taurine + Chenodiol  (cytosol)
   Genes: 1580_._132_._peg_._1426 or 1580_._132_._peg_._408 or 1580_._132_._peg_._840

2. Taurocholate amidohydrolase, EC 3.5.1.24
   H2O + Taurocholate ⇌ Taurine + Cholate  (cytosol)
   Genes: 1580_._132_._peg_._1426 or 1580_._132_._peg_._408 or 1580_._132_._peg_._840

3. Glycocholate amidohydrolase, EC 3.5.1.24
   H2O + Glycocholate ⇌ Glycine + Cholate  (cytosol)
   Genes: 1580_._132_._peg_._1426 or 1580_._132_._peg_._408 or 1580_._132_._peg_._840

4. Glycochenodeoxycholate amidohydrolase, EC 3.5.1.24
   H2O + Glycochenodeoxycholate ⇌ Glycine + Chenodiol  (cytosol)
   Genes: 1580_._132_._peg_._1426 or 1580_._132_._peg_._408 or 1580_._132_._peg_._840

5. 3alpha,7alpha,12alpha-trihydroxy-5beta-cholanoyl-CoA:propanoyl-CoA C-acyltransferase, EC 2.3.1.176
   Propionyl-CoA + Choloyl-CoA ⇌ CoA + 3alpha,7alpha,12alpha-Trihydroxy-5beta-24-oxocholestanoyl-CoA  (cytosol)
   Genes: 1580_._132_._peg_._922

6. 3alpha,7alpha,12alpha,24-tetrahydroxy-5beta-cholestanoyl-CoA:NAD+ oxidoreductase, EC 1.1.1.35
   NAD + 3alpha,7alpha,12alpha,24-Tetrahydroxy-5beta-cholestanoyl-CoA ⇌ NADH + H+ + 3alpha,7alpha,12alpha-Trihydroxy-5beta-24-oxocholestanoyl-CoA  (cytosol)
   Genes: 1580_._132_._peg_._2119

7. 3alpha,7alpha,24-trihydroxy-5beta-cholestanoyl-CoA:NAD+ oxidoreductase, EC 1.1.1.35
   NAD + 3alpha,7alpha,24-Trihydroxy-5beta-cholestanoyl-CoA ⇌ NADH + H+ + 3alpha,7alpha-Dihydroxy-5beta-24-oxocholestanoyl-CoA  (cytosol)
   Genes: 1580_._132_._peg_._2119

8. Propanoyl-CoA:acetyl-CoA C-acyltransferase, EC 2.3.1.176
   Propionyl-CoA + Chenodeoxycholoyl-CoA ⇌ CoA + 3alpha,7alpha-Dihydroxy-5beta-24-oxocholestanoyl-CoA  (cytosol)
   Genes: 1580_._132_._peg_._922